A KEGG organism pathway
Organism: Acinetobacter baumannii ZW85-1 (Prokaryotes > Bacteria > other Gammaproteobacteria > Acinetobacter) (part 1 of 3)
Projected from a reference pathway through KEGG orthologs, so not all of it need apply to this organism.

Reaction sequence 1:
(1) Pyruvate <=> (S)-2-Acetolactate. (S)-2-Acetolactate + CO2 <=> 2 Pyruvate (R00226, EC 2.2.1.6). Catalysed by acetolactate synthase I/II/III large subunit: P795_12920, P795_14680; acetolactate synthase I/III small subunit: P795_14675.
(2) (S)-2-Acetolactate <=> 3-Hydroxy-3-methyl-2-oxobutanoic acid (R05071, EC 1.1.1.86). Catalysed by ketol-acid reductoisomerase: P795_14670.
(3) 3-Hydroxy-3-methyl-2-oxobutanoic acid <=> (R)-2,3-Dihydroxy-3-methylbutanoate. (R)-2,3-Dihydroxy-3-methylbutanoate + NADP+ <=> 3-Hydroxy-3-methyl-2-oxobutanoic acid + NADPH + H+ (R04440, EC 1.1.1.86). Catalysed by ketol-acid reductoisomerase: P795_14670.
Alternative to steps 2-3: (S)-2-Acetolactate => (R)-2,3-Dihydroxy-3-methylbutanoate. (R)-2,3-Dihydroxy-3-methylbutanoate + NADP+ <=> (S)-2-Acetolactate + NADPH + H+ (R04439, EC 1.1.1.86). Catalysed by ketol-acid reductoisomerase: P795_14670.
(4) (R)-2,3-Dihydroxy-3-methylbutanoate <=> 3-Methyl-2-oxobutanoic acid. (R)-2,3-Dihydroxy-3-methylbutanoate <=> 3-Methyl-2-oxobutanoic acid + H2O (R04441, EC 4.2.1.9). Catalysed by dihydroxy-acid dehydratase: P795_0115.
(5) 3-Methyl-2-oxobutanoic acid <=> L-Valine. L-Valine + 2-Oxoglutarate <=> 3-Methyl-2-oxobutanoic acid + L-Glutamate (R01214, EC 2.6.1.42). Catalysed by branched-chain amino acid aminotransferase: P795_2610.
(6) New starting compound: 2-Oxobutanoate <=> (S)-2-Aceto-2-hydroxybutanoate. Pyruvate + 2-Oxobutanoate <=> (S)-2-Aceto-2-hydroxybutanoate + CO2 (R08648, EC 2.2.1.6). Catalysed by acetolactate synthase I/II/III large subunit: P795_12920, P795_14680; acetolactate synthase I/III small subunit: P795_14675.
(7) (S)-2-Aceto-2-hydroxybutanoate <=> (R)-3-Hydroxy-3-methyl-2-oxopentanoate (R05069, EC 1.1.1.86). Catalysed by ketol-acid reductoisomerase: P795_14670.
(8) (R)-3-Hydroxy-3-methyl-2-oxopentanoate <=> (R)-2,3-Dihydroxy-3-methylpentanoate. (R)-2,3-Dihydroxy-3-methylpentanoate + NADP+ <=> (R)-3-Hydroxy-3-methyl-2-oxopentanoate + NADPH + H+ (R05068, EC 1.1.1.86). Catalysed by ketol-acid reductoisomerase: P795_14670.
(9) (R)-2,3-Dihydroxy-3-methylpentanoate <=> (S)-3-Methyl-2-oxopentanoic acid. (R)-2,3-Dihydroxy-3-methylpentanoate <=> (S)-3-Methyl-2-oxopentanoic acid + H2O (R05070, EC 4.2.1.9). Catalysed by dihydroxy-acid dehydratase: P795_0115.
(10) (S)-3-Methyl-2-oxopentanoic acid <=> L-Isoleucine. L-Isoleucine + 2-Oxoglutarate <=> (S)-3-Methyl-2-oxopentanoic acid + L-Glutamate (R02199, EC 2.6.1.42). Catalysed by branched-chain amino acid aminotransferase: P795_2610.

Reaction sequence 2:
(1) 5-Phospho-alpha-D-ribose 1-diphosphate <=> 1-(5-Phospho-D-ribosyl)-ATP. 1-(5-Phospho-D-ribosyl)-ATP + Diphosphate <=> ATP + 5-Phospho-alpha-D-ribose 1-diphosphate (R01071, EC 2.4.2.17). Catalysed by ATP phosphoribosyltransferase: P795_14280; ATP phosphoribosyltransferase regulatory subunit: P795_11595.
(2) 1-(5-Phospho-D-ribosyl)-ATP <=> Phosphoribosyl-AMP. 1-(5-Phospho-D-ribosyl)-ATP + H2O <=> Phosphoribosyl-AMP + Diphosphate (R04035, EC 3.6.1.31). Catalysed by phosphoribosyl-AMP cyclohydrolase / phosphoribosyl-ATP pyrophosphohydrolase: P795_15555.
(3) Phosphoribosyl-AMP <=> 5-(5-Phospho-D-ribosylaminoformimino)-1-(5-phosphoribosyl)-imidazole-4-carboxamide. Phosphoribosyl-AMP + H2O <=> 5-(5-Phospho-D-ribosylaminoformimino)-1-(5-phosphoribosyl)-imidazole-4-carboxamide (R04037, EC 3.5.4.19). Catalysed by phosphoribosyl-AMP cyclohydrolase / phosphoribosyl-ATP pyrophosphohydrolase: P795_15555.
(4) 5-(5-Phospho-D-ribosylaminoformimino)-1-(5-phosphoribosyl)-imidazole-4-carboxamide <=> N-(5'-Phospho-D-1'-ribulosylformimino)-5-amino-1-(5''-phospho-D-ribosyl)-4-imidazolecarboxamide (R04640, EC 5.3.1.16). Catalysed by phosphoribosylformimino-5-aminoimidazole carboxamide ribotide isomerase: P795_1230.
(5) N-(5'-Phospho-D-1'-ribulosylformimino)-5-amino-1-(5''-phospho-D-ribosyl)-4-imidazolecarboxamide <=> D-erythro-1-(Imidazol-4-yl)glycerol 3-phosphate. N-(5'-Phospho-D-1'-ribulosylformimino)-5-amino-1-(5''-phospho-D-ribosyl)-4-imidazolecarboxamide + L-Glutamine <=> D-erythro-1-(Imidazol-4-yl)glycerol 3-phosphate + 1-(5'-Phosphoribosyl)-5-amino-4-imidazolecarboxamide + L-Glutamate (R04558, EC 4.3.2.10). Catalysed by imidazole glycerol-phosphate synthase subunit HisF: P795_1200; imidazole glycerol-phosphate synthase subunit HisH: P795_1245.
(6) D-erythro-1-(Imidazol-4-yl)glycerol 3-phosphate <=> 3-(Imidazol-4-yl)-2-oxopropyl phosphate. D-erythro-1-(Imidazol-4-yl)glycerol 3-phosphate <=> 3-(Imidazol-4-yl)-2-oxopropyl phosphate + H2O (R03457, EC 4.2.1.19). Catalysed by imidazoleglycerol-phosphate dehydratase: P795_1250.
(7) 3-(Imidazol-4-yl)-2-oxopropyl phosphate <=> L-Histidinol phosphate. L-Histidinol phosphate + 2-Oxoglutarate <=> 3-(Imidazol-4-yl)-2-oxopropyl phosphate + L-Glutamate (R03243, EC 2.6.1.9). Catalysed by histidinol-phosphate aminotransferase: P795_14270.
(8) L-Histidinol phosphate <=> L-Histidinol. L-Histidinol phosphate + H2O <=> L-Histidinol + Orthophosphate (R03013, EC 3.1.3.15). Catalysed by histidinol-phosphatase: P795_15245.
(9) L-Histidinol <=> L-Histidinal. L-Histidinol + NAD+ <=> L-Histidinal + NADH + H+ (R03012, EC 1.1.1.23). Catalysed by histidinol dehydrogenase: P795_14275.
(10) L-Histidinal <=> L-Histidine. L-Histidinal + H2O + NAD+ <=> L-Histidine + NADH + H+ (R01163, EC 1.1.1.23). Catalysed by histidinol dehydrogenase: P795_14275.

Reaction sequence 3:
(1) L-Glutamate <=> L-Glutamyl-tRNA(Glu). tRNA(Glu) + L-Glutamate + ATP <=> L-Glutamyl-tRNA(Glu) + Diphosphate + AMP (R05578, EC 6.1.1.17). Catalysed by glutamyl-tRNA synthetase: P795_1370.
(2) L-Glutamyl-tRNA(Glu) <=> (S)-4-Amino-5-oxopentanoate. L-Glutamyl-tRNA(Glu) + NADPH + H+ <=> (S)-4-Amino-5-oxopentanoate + tRNA(Glu) + NADP+ (R04109, EC 1.2.1.70). Catalysed by glutamyl-tRNA reductase: P795_13525.
(3) (S)-4-Amino-5-oxopentanoate <=> 5-Aminolevulinate. 5-Aminolevulinate <=> (S)-4-Amino-5-oxopentanoate (R02272, EC 5.4.3.8). Catalysed by glutamate-1-semialdehyde 2,1-aminomutase: P795_4630.
(4) 5-Aminolevulinate <=> Porphobilinogen. 2 5-Aminolevulinate <=> Porphobilinogen + 2 H2O (R00036, EC 4.2.1.24). Catalysed by porphobilinogen synthase: P795_13230.
(5) Porphobilinogen <=> Hydroxymethylbilane. 4 Porphobilinogen + H2O <=> Hydroxymethylbilane + 4 Ammonia (R00084, EC 2.5.1.61). Catalysed by hydroxymethylbilane synthase: P795_15940.
(6) Hydroxymethylbilane <=> Uroporphyrinogen III. Hydroxymethylbilane <=> Uroporphyrinogen III + H2O (R03165, EC 4.2.1.75). Catalysed by uroporphyrinogen-III synthase: P795_15935.
(7) Uroporphyrinogen III <=> Coproporphyrinogen III. Uroporphyrinogen III <=> Coproporphyrinogen III + 4 CO2 (R03197, EC 4.1.1.37). Catalysed by uroporphyrinogen decarboxylase: P795_5070.
(8) Coproporphyrinogen III <=> Protoporphyrinogen IX. Coproporphyrinogen III + Oxygen <=> Protoporphyrinogen IX + 2 CO2 + 2 H2O (R03220, EC 1.3.3.3). Catalysed by coproporphyrinogen III oxidase: P795_1865.
(9) Protoporphyrinogen IX => Protoporphyrin. Protoporphyrinogen IX + 3 Acceptor <=> Protoporphyrin + 3 Reduced acceptor (R12605, EC 1.3.99.-). Catalysed by protoporphyrinogen IX oxidase: P795_13460.
(10) Protoporphyrin <=> Heme. Protoporphyrin + Fe2+ <=> Heme + 2 H+ (R00310, EC 4.98.1.1). Catalysed by protoporphyrin/coproporphyrin ferrochelatase: P795_15390.

Reaction sequence 4:
(1) L-Glutamyl-tRNA(Glu) <=> (S)-4-Amino-5-oxopentanoate. Reaction R04109 (P795_13525), as in step 2 of reaction sequence 3.
(2) (S)-4-Amino-5-oxopentanoate <=> 5-Aminolevulinate. Reaction R02272 (P795_4630), as in step 3 of reaction sequence 3.
(3) 5-Aminolevulinate <=> Porphobilinogen. Reaction R00036 (P795_13230), as in step 4 of reaction sequence 3.
(4) Porphobilinogen <=> Hydroxymethylbilane. Reaction R00084 (P795_15940), as in step 5 of reaction sequence 3.
(5) Hydroxymethylbilane <=> Uroporphyrinogen III. Reaction R03165 (P795_15935), as in step 6 of reaction sequence 3.
(6) Uroporphyrinogen III <=> Precorrin 2. 2 S-Adenosyl-L-methionine + Uroporphyrinogen III <=> 2 S-Adenosyl-L-homocysteine + Precorrin 2 (R03194, EC 2.1.1.107). Catalysed by uroporphyrin-III C-methyltransferase / precorrin-2 dehydrogenase / sirohydrochlorin ferrochelatase: P795_3515.
(7) Precorrin 2 <=> Sirohydrochlorin. Precorrin 2 + NAD+ <=> Sirohydrochlorin + NADH + H+ (R03947, EC 1.3.1.76). Catalysed by uroporphyrin-III C-methyltransferase / precorrin-2 dehydrogenase / sirohydrochlorin ferrochelatase: P795_3515.
(8) Sirohydrochlorin <=> Siroheme. Siroheme + 2 H+ <=> Fe2+ + Sirohydrochlorin (R02864, EC 4.99.1.4). Catalysed by uroporphyrin-III C-methyltransferase / precorrin-2 dehydrogenase / sirohydrochlorin ferrochelatase: P795_3515.

Reaction sequence 5:
(1) Phosphoenolpyruvate + D-Erythrose 4-phosphate <=> 2-Dehydro-3-deoxy-D-arabino-heptonate 7-phosphate. Phosphoenolpyruvate + D-Erythrose 4-phosphate + H2O <=> 2-Dehydro-3-deoxy-D-arabino-heptonate 7-phosphate + Orthophosphate (R01826, EC 2.5.1.54). Catalysed by 3-deoxy-7-phosphoheptulonate synthase: P795_7360, P795_8950.
(2) 2-Dehydro-3-deoxy-D-arabino-heptonate 7-phosphate <=> 3-Dehydroquinate. 2-Dehydro-3-deoxy-D-arabino-heptonate 7-phosphate <=> 3-Dehydroquinate + Orthophosphate (R03083, EC 4.2.3.4). Catalysed by 3-dehydroquinate synthase: P795_1460.
(3) 3-Dehydroquinate <=> 3-Dehydroshikimate. 3-Dehydroquinate <=> 3-Dehydroshikimate + H2O (R03084, EC 4.2.1.10). Catalysed by 3-dehydroquinate dehydratase I: P795_7625; 3-dehydroquinate dehydratase II: P795_6805.
(4) 3-Dehydroshikimate <=> Shikimate. Shikimate + NADP+ <=> 3-Dehydroshikimate + NADPH + H+ (R02413, EC 1.1.1.25). Catalysed by shikimate dehydrogenase: P795_1860.
(5) Shikimate <=> Shikimate 3-phosphate. ATP + Shikimate <=> ADP + Shikimate 3-phosphate (R02412, EC 2.7.1.71). Catalysed by shikimate kinase: P795_1455.
(6) Shikimate 3-phosphate <=> 5-O-(1-Carboxyvinyl)-3-phosphoshikimate. Phosphoenolpyruvate + Shikimate 3-phosphate <=> Orthophosphate + 5-O-(1-Carboxyvinyl)-3-phosphoshikimate (R03460, EC 2.5.1.19). Catalysed by cyclohexadieny/prephenate dehydrogenase / 3-phosphoshikimate 1-carboxyvinyltransferase: P795_5535.
(7) 5-O-(1-Carboxyvinyl)-3-phosphoshikimate <=> Chorismate. 5-O-(1-Carboxyvinyl)-3-phosphoshikimate <=> Chorismate + Orthophosphate (R01714, EC 4.2.3.5). Catalysed by chorismate synthase: P795_8755.

Reaction sequence 6:
(1) Chorismate <=> Anthranilate. Chorismate + Ammonia <=> Anthranilate + Pyruvate + H2O (R00985, EC 4.1.3.27). Catalysed by anthranilate synthase component I: P795_15885; anthranilate synthase component II: P795_5140. Alternatively: Chorismate + L-Glutamine <=> Anthranilate + Pyruvate + L-Glutamate (R00986, EC 4.1.3.27). Catalysed by anthranilate synthase component I: P795_15885; anthranilate synthase component II: P795_5140.
(2) Anthranilate <=> N-(5-Phospho-D-ribosyl)anthranilate. N-(5-Phospho-D-ribosyl)anthranilate + Diphosphate <=> Anthranilate + 5-Phospho-alpha-D-ribose 1-diphosphate (R01073, EC 2.4.2.18). Catalysed by anthranilate phosphoribosyltransferase: P795_5125.
(3) N-(5-Phospho-D-ribosyl)anthranilate <=> 1-(2-Carboxyphenylamino)-1-deoxy-D-ribulose 5-phosphate (R03509, EC 5.3.1.24). Catalysed by phosphoribosylanthranilate isomerase: AFM77865.1, P795_2780.
(4) 1-(2-Carboxyphenylamino)-1-deoxy-D-ribulose 5-phosphate <=> Indoleglycerol phosphate. 1-(2-Carboxyphenylamino)-1-deoxy-D-ribulose 5-phosphate <=> Indoleglycerol phosphate + CO2 + H2O (R03508, EC 4.1.1.48). Catalysed by indole-3-glycerol phosphate synthase: P795_5120.
(5) Indoleglycerol phosphate <=> L-Tryptophan. L-Serine + Indoleglycerol phosphate <=> L-Tryptophan + D-Glyceraldehyde 3-phosphate + H2O (R02722, EC 4.2.1.20). Catalysed by tryptophan synthase alpha chain: P795_2810; tryptophan synthase beta chain: P795_2785, P795_8765.

Reaction sequence 7:
(1) Acetyl-CoA + Oxaloacetate <=> Citrate. Citrate + CoA <=> Acetyl-CoA + H2O + Oxaloacetate (R00351, EC 2.3.3.1, 2.3.3.5). Catalysed by citrate synthase: P795_3585; 2-methylcitrate synthase: P795_16835.
(2) Citrate <=> cis-Aconitate. Citrate <=> cis-Aconitate + H2O (R01325, EC 4.2.1.3). Catalysed by aconitate hydratase 2 / 2-methylisocitrate dehydratase: P795_6310; aconitate hydratase A / 2-methylisocitrate dehydratase: P795_14625.
(3) cis-Aconitate <=> Isocitrate. Isocitrate <=> cis-Aconitate + H2O (R01900, EC 4.2.1.3). Catalysed by aconitate hydratase 2 / 2-methylisocitrate dehydratase: P795_6310; aconitate hydratase A / 2-methylisocitrate dehydratase: P795_14625.
(4) Isocitrate <=> Glyoxylate. Isocitrate <=> Succinate + Glyoxylate (R00479, EC 4.1.3.1). Catalysed by isocitrate/methylisocitrate lyase: P795_12675.
(5) Acetyl-CoA + Glyoxylate <=> (S)-Malate. (S)-Malate + CoA <=> Acetyl-CoA + H2O + Glyoxylate (R00472, EC 2.3.3.9). Catalysed by malate synthase: P795_9265.
(6) (S)-Malate <=> Oxaloacetate. (S)-Malate + NAD+ <=> Oxaloacetate + NADH + H+ (R00342, EC 1.1.1.37). Catalysed by malate dehydrogenase: P795_2300.

Reaction sequence 8:
(1) L-Aspartate <=> 4-Phospho-L-aspartate. ATP + L-Aspartate <=> ADP + 4-Phospho-L-aspartate (R00480, EC 2.7.2.4). Catalysed by aspartate kinase: P795_11610.
(2) 4-Phospho-L-aspartate <=> L-Aspartate 4-semialdehyde. L-Aspartate 4-semialdehyde + Orthophosphate + NADP+ <=> 4-Phospho-L-aspartate + NADPH + H+ (R02291, EC 1.2.1.11). Catalysed by aspartate-semialdehyde dehydrogenase: P795_15155.
(3) L-Aspartate 4-semialdehyde <=> L-Homoserine. L-Homoserine + NAD+ <=> L-Aspartate 4-semialdehyde + NADH + H+ (R01773, EC 1.1.1.3). Catalysed by homoserine dehydrogenase: P795_16050, P795_8675. Alternatively: L-Homoserine + NADP+ <=> L-Aspartate 4-semialdehyde + NADPH + H+ (R01775, EC 1.1.1.3). Catalysed by homoserine dehydrogenase: P795_16050, P795_8675.
(4) L-Homoserine <=> O-Phospho-L-homoserine. ATP + L-Homoserine <=> ADP + O-Phospho-L-homoserine (R01771, EC 2.7.1.39). Catalysed by phosphoserine / homoserine phosphotransferase: P795_3275; homoserine kinase type II: P795_1205.
(5) O-Phospho-L-homoserine <=> L-Threonine. O-Phospho-L-homoserine + H2O <=> L-Threonine + Orthophosphate (R01466, EC 4.2.3.1). Catalysed by threonine synthase: P795_16055.

Reaction sequence 9:
(1) 3-Methyl-2-oxobutanoic acid + Acetyl-CoA <=> alpha-Isopropylmalate. alpha-Isopropylmalate + CoA <=> Acetyl-CoA + 3-Methyl-2-oxobutanoic acid + H2O (R01213, EC 2.3.3.13). Catalysed by 2-isopropylmalate synthase: P795_14925.
(2) alpha-Isopropylmalate <=> (2R,3S)-3-Isopropylmalate. alpha-Isopropylmalate <=> 2-Isopropylmaleate + H2O (R03968, EC 4.2.1.33). Catalysed by 3-isopropylmalate/(R)-2-methylmalate dehydratase large subunit: P795_15215; 3-isopropylmalate/(R)-2-methylmalate dehydratase small subunit: P795_15210. Then: (2R,3S)-3-Isopropylmalate <=> 2-Isopropylmaleate + H2O (R04001, EC 4.2.1.33). Catalysed by 3-isopropylmalate/(R)-2-methylmalate dehydratase large subunit: P795_15215; 3-isopropylmalate/(R)-2-methylmalate dehydratase small subunit: P795_15210.
(3) (2R,3S)-3-Isopropylmalate => 4-Methyl-2-oxopentanoate. (2R,3S)-3-Isopropylmalate + NAD+ <=> (2S)-2-Isopropyl-3-oxosuccinate + NADH + H+ (R04426, EC 1.1.1.85). Catalysed by 3-isopropylmalate dehydrogenase: P795_15200. Then: 4-Methyl-2-oxopentanoate + CO2 <=> (2S)-2-Isopropyl-3-oxosuccinate (R01652). Non-enzymatic.

Reaction sequence 10:
(1) D-Glucose 1-phosphate <=> dTDP-glucose. dTTP + D-Glucose 1-phosphate <=> Diphosphate + dTDP-glucose (R02328, EC 2.7.7.24). Catalysed by glucose-1-phosphate thymidylyltransferase: P795_16930, P795_2660.
(2) dTDP-glucose <=> dTDP-4-oxo-6-deoxy-D-glucose. dTDP-glucose <=> dTDP-4-oxo-6-deoxy-D-glucose + H2O (R06513, EC 4.2.1.46). Catalysed by dTDP-glucose 4,6-dehydratase: P795_16940.
(3) dTDP-4-oxo-6-deoxy-D-glucose <=> dTDP-4-dehydro-beta-L-rhamnose (R06514, EC 5.1.3.13). Catalysed by dTDP-4-dehydrorhamnose 3,5-epimerase: P795_16925.
(4) dTDP-4-dehydro-beta-L-rhamnose <=> dTDP-L-rhamnose. dTDP-L-rhamnose + NADP+ <=> dTDP-4-dehydro-beta-L-rhamnose + NADPH + H+ (R02777, EC 1.1.1.133). Catalysed by dTDP-4-dehydrorhamnose reductase: P795_16935.

Reaction sequence 11:
(1) Chorismate <=> Prephenate (R01715, EC 5.4.99.5). Catalysed by chorismate mutase: P795_6530; chorismate mutase / prephenate dehydratase: P795_5530.
(2) Prephenate <=> Phenylpyruvate. Prephenate <=> Phenylpyruvate + H2O + CO2 (R01373, EC 4.2.1.51). Catalysed by chorismate mutase / prephenate dehydratase: P795_5530.
(3) Phenylpyruvate <=> L-Phenylalanine. L-Phenylalanine + 2-Oxoglutarate <=> Phenylpyruvate + L-Glutamate (R00694, EC 2.6.1.1, 2.6.1.57, 2.6.1.9). Catalysed by aspartate aminotransferase: P795_4405; histidinol-phosphate aminotransferase: P795_14270; aromatic-amino-acid transaminase: P795_16850.

Reaction sequence 12:
(1) Chorismate <=> Prephenate. Reaction R01715 (P795_6530, P795_5530), as in step 1 of reaction sequence 11.
(2) Prephenate <=> L-Arogenate. Oxaloacetate + L-Arogenate <=> L-Aspartate + Prephenate (R01731, EC 2.6.1.57). Catalysed by aromatic-amino-acid transaminase: P795_16850.
(3) L-Arogenate <=> L-Tyrosine. L-Arogenate + NAD+ <=> L-Tyrosine + CO2 + NADH + H+ (R00732, EC 1.3.1.43). Catalysed by cyclohexadieny/prephenate dehydrogenase / 3-phosphoshikimate 1-carboxyvinyltransferase: P795_5535.

Reaction sequence 13:
(1) L-Serine <=> O-Acetyl-L-serine. L-Serine + Acetyl-CoA <=> O-Acetyl-L-serine + CoA (R00586, EC 2.3.1.30). Catalysed by serine O-acetyltransferase: P795_10170, P795_9905.
(2) O-Acetyl-L-serine + Hydrogen sulfide <=> L-Cysteine. O-Acetyl-L-serine + Hydrogen sulfide <=> L-Cysteine + Acetate (R00897, EC 2.5.1.47). Catalysed by cysteine synthase: P795_16295.

Reaction sequence 14 (genes listed for only part of it):
(1) GTP <=> 2,5-Diamino-6-(5-phospho-D-ribosylamino)pyrimidin-4(3H)-one. GTP + 4 H2O <=> Formate + 2,5-Diamino-6-(5-phospho-D-ribosylamino)pyrimidin-4(3H)-one + 2 Orthophosphate (R00425, EC 3.5.4.25). Catalysed by GTP cyclohydrolase II: P795_1870; 3,4-dihydroxy 2-butanone 4-phosphate synthase / GTP cyclohydrolase II: P795_0445.
(2) 2,5-Diamino-6-(5-phospho-D-ribosylamino)pyrimidin-4(3H)-one <=> 5-Amino-6-(5'-phosphoribosylamino)uracil. 2,5-Diamino-6-(5-phospho-D-ribosylamino)pyrimidin-4(3H)-one + H2O <=> 5-Amino-6-(5'-phosphoribosylamino)uracil + Ammonia (R03459, EC 3.5.4.26). Catalysed by diaminohydroxyphosphoribosylaminopyrimidine deaminase / 5-amino-6-(5-phosphoribosylamino)uracil reductase: P795_16130.
(3) 5-Amino-6-(5'-phosphoribosylamino)uracil <=> 5-Amino-6-(5'-phospho-D-ribitylamino)uracil. 5-Amino-6-(5'-phospho-D-ribitylamino)uracil + NADP+ <=> 5-Amino-6-(5'-phosphoribosylamino)uracil + NADPH + H+ (R03458, EC 1.1.1.193). Catalysed by diaminohydroxyphosphoribosylaminopyrimidine deaminase / 5-amino-6-(5-phosphoribosylamino)uracil reductase: P795_16130.
(4) 5-Amino-6-(5'-phospho-D-ribitylamino)uracil <=> 5-Amino-6-(1-D-ribitylamino)uracil. Reaction R07280. No gene is listed for this step.
(5) New starting compound: D-Ribulose 5-phosphate <=> L-3,4-Dihydroxybutan-2-one 4-phosphate. D-Ribulose 5-phosphate <=> L-3,4-Dihydroxybutan-2-one 4-phosphate + Formate (R07281, EC 4.1.99.12). Catalysed by 3,4-dihydroxy 2-butanone 4-phosphate synthase: P795_13575; 3,4-dihydroxy 2-butanone 4-phosphate synthase / GTP cyclohydrolase II: P795_0445.
(6) 5-Amino-6-(1-D-ribitylamino)uracil + L-3,4-Dihydroxybutan-2-one 4-phosphate <=> 6,7-Dimethyl-8-(D-ribityl)lumazine. 5-Amino-6-(1-D-ribitylamino)uracil + L-3,4-Dihydroxybutan-2-one 4-phosphate <=> 6,7-Dimethyl-8-(D-ribityl)lumazine + 2 H2O + Orthophosphate (R04457, EC 2.5.1.78). Catalysed by 6,7-dimethyl-8-ribityllumazine synthase: P795_0440.
(7) 6,7-Dimethyl-8-(D-ribityl)lumazine <=> Riboflavin. 2 6,7-Dimethyl-8-(D-ribityl)lumazine <=> Riboflavin + 5-Amino-6-(1-D-ribitylamino)uracil (R00066, EC 2.5.1.9). Catalysed by riboflavin synthase: P795_16120.
(8) Riboflavin <=> FMN. ATP + Riboflavin <=> ADP + FMN (R00549, EC 2.7.1.26). Catalysed by riboflavin kinase / FMN adenylyltransferase: P795_17125.
(9) FMN <=> FAD. ATP + FMN <=> Diphosphate + FAD (R00161, EC 2.7.7.2). Catalysed by riboflavin kinase / FMN adenylyltransferase: P795_17125.

Reaction sequence 15 (genes listed for only part of it):
(1) Chorismate <=> 4-Hydroxybenzoate. 4-Hydroxybenzoate + Pyruvate <=> Chorismate (R01302, EC 4.1.3.40). Catalysed by chorismate lyase: P795_5160.
(2) 4-Hydroxybenzoate + all-trans-Polyprenyl diphosphate <=> 4-Hydroxy-3-polyprenylbenzoate. all-trans-Polyprenyl diphosphate + 4-Hydroxybenzoate <=> 4-Hydroxy-3-polyprenylbenzoate + Diphosphate (R05000, EC 2.5.1.39). Catalysed by 4-hydroxybenzoate polyprenyltransferase: P795_5165.
(3) 4-Hydroxy-3-polyprenylbenzoate <=> 2-Polyprenylphenol. Reaction R04985. No gene is listed for this step.
(4) 2-Polyprenylphenol <=> 2-Polyprenyl-6-hydroxyphenol. 2-Polyprenylphenol + NADPH + H+ + Oxygen <=> 2-Polyprenyl-6-hydroxyphenol + NADP+ + H2O (R08768, EC 1.14.13.240). Catalysed by 2-polyprenylphenol 6-hydroxylase: P795_12140.
(5) 2-Polyprenyl-6-hydroxyphenol <=> 2-Polyprenyl-6-methoxyphenol. 2-Polyprenyl-6-hydroxyphenol + S-Adenosyl-L-methionine <=> 2-Polyprenyl-6-methoxyphenol + S-Adenosyl-L-homocysteine (R08769, EC 2.1.1.222). Catalysed by 2-polyprenyl-6-hydroxyphenyl methylase / 3-demethylubiquinone-9 3-methyltransferase: P795_17055.
(6) 2-Polyprenyl-6-methoxyphenol <=> 2-Methoxy-6-all-trans-polyprenyl-1,4-benzoquinol. 2-Polyprenyl-6-methoxyphenol + Oxygen <=> 2-Methoxy-6-all-trans-polyprenyl-1,4-benzoquinol + H2O (R12658, EC 1.14.13.-). Catalysed by 2-octaprenyl-6-methoxyphenol hydroxylase: P795_12145.
(7) 2-Methoxy-6-all-trans-polyprenyl-1,4-benzoquinol <=> 5-Methoxy-2-methyl-3-(all-trans-polyprenyl)benzene-1,4-diol. S-Adenosyl-L-methionine + 2-Methoxy-6-all-trans-polyprenyl-1,4-benzoquinol <=> S-Adenosyl-L-homocysteine + 5-Methoxy-2-methyl-3-(all-trans-polyprenyl)benzene-1,4-diol (R09737, EC 2.1.1.201). Catalysed by demethylmenaquinone methyltransferase / 2-methoxy-6-polyprenyl-1,4-benzoquinol methylase: P795_15535.
(8) 5-Methoxy-2-methyl-3-(all-trans-polyprenyl)benzene-1,4-diol <=> 3-Demethylubiquinol. 5-Methoxy-2-methyl-3-(all-trans-polyprenyl)benzene-1,4-diol + Reduced acceptor + Oxygen <=> 3-Demethylubiquinol + Acceptor + H2O (R12067, EC 1.14.99.60). Catalysed by 3-demethoxyubiquinol 3-hydroxylase: P795_6285.
(9) 3-Demethylubiquinol <=> Ubiquinol. S-Adenosyl-L-methionine + 3-Demethylubiquinol <=> S-Adenosyl-L-homocysteine + Ubiquinol (R12657, EC 2.1.1.64). Catalysed by 2-polyprenyl-6-hydroxyphenyl methylase / 3-demethylubiquinone-9 3-methyltransferase: P795_17055.

Reaction sequence 16:
(1) D-Glyceraldehyde 3-phosphate + Pyruvate <=> 1-Deoxy-D-xylulose 5-phosphate. Pyruvate + D-Glyceraldehyde 3-phosphate <=> 1-Deoxy-D-xylulose 5-phosphate + CO2 (R05636, EC 2.2.1.7). Catalysed by 1-deoxy-D-xylulose-5-phosphate synthase: P795_1875.
(2) 1-Deoxy-D-xylulose 5-phosphate <=> 2-C-Methyl-D-erythritol 4-phosphate. 2-C-Methyl-D-erythritol 4-phosphate + NADP+ <=> 1-Deoxy-D-xylulose 5-phosphate + NADPH + H+ (R05688, EC 1.1.1.267). Catalysed by 1-deoxy-D-xylulose-5-phosphate reductoisomerase: P795_7005.
(3) 2-C-Methyl-D-erythritol 4-phosphate <=> 4-(Cytidine 5'-diphospho)-2-C-methyl-D-erythritol. 2-C-Methyl-D-erythritol 4-phosphate + CTP <=> 4-(Cytidine 5'-diphospho)-2-C-methyl-D-erythritol + Diphosphate (R05633, EC 2.7.7.60). Catalysed by 2-C-methyl-D-erythritol 4-phosphate cytidylyltransferase: P795_7430.
(4) 4-(Cytidine 5'-diphospho)-2-C-methyl-D-erythritol <=> 2-Phospho-4-(cytidine 5'-diphospho)-2-C-methyl-D-erythritol. 4-(Cytidine 5'-diphospho)-2-C-methyl-D-erythritol + ATP <=> 2-Phospho-4-(cytidine 5'-diphospho)-2-C-methyl-D-erythritol + ADP (R05634, EC 2.7.1.148). Catalysed by 4-diphosphocytidyl-2-C-methyl-D-erythritol kinase: P795_13540.
(5) 2-Phospho-4-(cytidine 5'-diphospho)-2-C-methyl-D-erythritol <=> 2-C-Methyl-D-erythritol 2,4-cyclodiphosphate. 2-Phospho-4-(cytidine 5'-diphospho)-2-C-methyl-D-erythritol <=> 2-C-Methyl-D-erythritol 2,4-cyclodiphosphate + CMP (R05637, EC 4.6.1.12). Catalysed by 2-C-methyl-D-erythritol 2,4-cyclodiphosphate synthase: P795_6950.

The pathway described above: Biosynthesis of secondary metabolites - Acinetobacter baumannii ZW85-1
KEGG pathway abaz01110
Class: Pathway map
